One subsystem of KBase model GCF_001584185.1, a genome-scale metabolic model of Collimonas pratensis: 55 reactions and 55 genes.
The model file names no subsystems; reactions are grouped by the subsystem or pathway that their identifiers have in BiGG, VMH, KEGG or MetaCyc, so a group may be only a fragment of its pathway.

- H2O + Guanosine 3',5'-bis(diphosphate) -> PPi + GDP in the cytosol. guanosine-3',5'-bis(diphosphate) 3'-diphosphohydrolase (EC 3.1.7.2), encoded by CPter91_RS13660.
- ATP + AMP + H+ <-> 2 ADP in the cytosol. ATP:AMP phosphotransferase (EC 2.7.4.3), encoded by CPter91_RS17795.
- H2O + AMP <-> ribose-5-phosphate + Adenine in the cytosol. AMP phosphoribohydrolase (EC 3.2.2.4), encoded by CPter91_RS02675.
- H2O + Adenosine <-> D-Ribose + Adenine in the cytosol. Adenosine ribohydrolase (EC 3.2.2.1, 3.2.2.7, 3.2.2.8), encoded by CPter91_RS01045 and CPter91_RS01050 and CPter91_RS07650.
- H2O + Xanthosine <-> D-Ribose + XAN in the cytosol. Xanthosine ribohydrolase (EC 3.2.2.1, 3.2.2.8), encoded by CPter91_RS01045 and CPter91_RS01050 and CPter91_RS07650.
- H2O + Inosine <-> D-Ribose + HYXN in the cytosol. Inosine ribohydrolase (EC 3.2.2.1, 3.2.2.2, 3.2.2.8), encoded by CPter91_RS01045 and CPter91_RS01050 and CPter91_RS07650.
- H2O + Guanosine <-> D-Ribose + Guanine in the cytosol. Guanosine ribohydrolase (EC 3.2.2.1, 3.2.2.8), encoded by CPter91_RS01045 and CPter91_RS01050 and CPter91_RS07650.
- H2O + H+ + Guanine -> NH3 + XAN in the cytosol. Guanine aminohydrolase (EC 3.5.4.3), encoded by CPter91_RS19715 and CPter91_RS23655.
- H2O + NAD + HYXN <-> NADH + H+ + XAN in the cytosol. hypoxanthine:NAD+ oxidoreductase (EC 1.17.1.4), encoded by CPter91_RS23645 or CPter91_RS23640 or CPter91_RS23640.
- H2O + NAD + XAN -> NADH + H+ + Urate in the cytosol. xanthine:NAD+ oxidoreductase (EC 1.1.1.204, 1.17.1.4), encoded by CPter91_RS23640 and CPter91_RS23645.
- H+ + 5'-Phosphoribosyl-4-carboxy-5-aminoimidazole -> CO2 + AIR in the cytosol. 1-(5-Phospho-D-ribosyl)-5-amino-4-imidazolecarboxylate carboxy-lyase (EC 4.1.1.21), encoded by (CPter91_RS21340 and CPter91_RS21335) or CPter91_RS21335 or CPter91_RS21340.
- ATP + 5'-Phosphoribosylformylglycinamidine <-> ADP + Phosphate + H+ + AIR in the cytosol. 2-(Formamido)-N1-(5-phosphoribosyl)acetamidine cyclo-ligase (ADP-forming) (EC 6.3.3.1), encoded by CPter91_RS22030.
- 5-Hydroxy-2-oxo-4-ureido-2,5-dihydro-1H-imidazole-5-carboxylate -> CO2 + (R)-Allantoin in the cytosol. rxn04457, no gene assigned.
- H2O + L-Glutamine + PRPP -> PPi + L-Glutamate + H+ + 5-Phosphoribosylamine in the cytosol. 5-phosphoribosylamine:diphosphate phospho-alpha-D-ribosyltransferase (glutamate-amidating) (EC 2.4.2.14), encoded by CPter91_RS11285.
- ATP + Glycine + 5-Phosphoribosylamine -> ADP + Phosphate + H+ + GAR in the cytosol. 5-Phospho-D-ribosylamine:glycine ligase (ADP-forming) (EC 6.3.4.13), encoded by CPter91_RS05415.
- 10-Formyltetrahydrofolate + GAR <-> H+ + Tetrahydrofolate + N-Formyl-GAR in the cytosol. 10-Formyltetrahydrofolate:5'-phosphoribosylglycinamide formyltransferase (EC 2.1.2.2), encoded by CPter91_RS17655.
- 10-Formyltetrahydrofolate + AICAR <-> Tetrahydrofolate + FAICAR in the cytosol. 10-Formyltetrahydrofolate:5'-phosphoribosyl-5-amino-4-imidazolecarboxamide formyltransferase (EC 2.1.2.3), encoded by CPter91_RS22585.
- H2O + IMP <-> FAICAR in the cytosol. IMP 1,2-hydrolase (decyclizing) (EC 2.1.2.3, 3.5.4.10), encoded by CPter91_RS22585.
- H2O + ATP + L-Glutamine + N-Formyl-GAR -> ADP + Phosphate + L-Glutamate + H+ + 5'-Phosphoribosylformylglycinamidine in the cytosol. 5'-Phosphoribosylformylglycinamide:L-glutamine amido-ligase (ADP-forming) (EC 6.3.5.3), encoded by CPter91_RS14430.
- ATP + GDP <-> ADP + GTP in the cytosol. ATP:GDP phosphotransferase (EC 2.7.4.6), encoded by CPter91_RS11440.
- H2O + AMP -> Phosphate + Adenosine in the cytosol. Adenosine 5'-monophosphate phosphohydrolase (EC 3.1.3.5), encoded by CPter91_RS23335 and CPter91_RS04635.
- ATP + Adenosine <-> ADP + AMP + H+ in the cytosol. ATP:adenosine 5'-phosphotransferase (EC 2.7.1.20, 2.7.1.74), encoded by CPter91_RS04200.
- H2O + H+ + Adenosine -> NH3 + Inosine in the cytosol. Adenosine aminohydrolase (EC 3.5.4.4), encoded by CPter91_RS16525.
- GTP + L-Aspartate + IMP -> Phosphate + GDP + 2 H+ + Adenylosuccinate in the cytosol. IMP:L-aspartate ligase (GDP-forming) (EC 6.3.4.4), encoded by CPter91_RS11510.
- Adenylosuccinate <-> AMP + Fumarate in the cytosol. N6-(1,2-dicarboxyethyl)AMP AMP-lyase (fumarate-forming) (EC 4.3.2.2), encoded by CPter91_RS04165 and CPter91_RS03295.
- SAICAR <-> H+ + Fumarate + AICAR in the cytosol. 1-(5'-Phosphoribosyl)-5-amino-4-(N-succinocarboxamide)-imidazole AMP-lyase (EC 4.3.2.2), encoded by CPter91_RS04165 and CPter91_RS03295.
- H2O + IMP -> Phosphate + Inosine in the cytosol. Inosine 5'-monophosphate phosphohydrolase (EC 3.1.3.5, 3.1.3.99), encoded by CPter91_RS23335 and CPter91_RS04635.
- H2O + AppppA -> 2 ADP in the cytosol. P1,P4-bis(5'-adenosyl)-tetraphosphate nucleotidebisphosphohydrolase (EC 3.6.1.41), encoded by CPter91_RS04355.
- ATP + L-Aspartate + 5'-Phosphoribosyl-4-carboxy-5-aminoimidazole -> ADP + Phosphate + H+ + SAICAR in the cytosol. 1-(5-Phosphoribosyl)-5-amino-4-carboxyimidazole:L-aspartate ligase (ADP-forming) (EC 6.3.2.6), encoded by CPter91_RS21345.
- ATP + IDP <-> ADP + ITP in the cytosol. ATP:IDP phosphotransferase (EC 2.7.4.6), encoded by CPter91_RS11440.
- H2O + ADPribose -> AMP + 2 H+ + ribose-5-phosphate in the cytosol. ADPribose ribophosphohydrolase (EC 3.6.1.-, 3.6.1.13, 3.6.1.21), encoded by CPter91_RS09775 and CPter91_RS07150.
- ADP + trdrd -> H2O + dADP + trdox in the cytosol. 2'-Deoxyadenosine 5'-diphosphate:oxidized-thioredoxin 2'-oxidoreductase (EC 1.17.4.1), encoded by CPter91_RS22205 or CPter91_RS22210.
- ATP + H+ + dAMP <-> ADP + dADP in the cytosol. ATP:dAMP phosphotransferase (EC 2.7.4.11, 2.7.4.3), encoded by CPter91_RS17795.
- ATP + dADP <-> ADP + dATP in the cytosol. ATP:dADP phosphotransferase (EC 2.7.4.6), encoded by CPter91_RS11440.
- ATP + Sulfate <-> PPi + APS in the cytosol. ATP:sulfate adenylyltransferase (EC 2.7.7.4), encoded by CPter91_RS19990 or CPter91_RS19995.
- ATP + APS <-> ADP + 3-phosphoadenylylsulfate + H+ in the cytosol. ATP:adenylylsulfate 3'-phosphotransferase (EC 2.7.1.25), encoded by CPter91_RS12915.
- ATP + GTP <-> AMP + 2 H+ + Guanosine 5'-triphosphate,3'-diphosphate in the cytosol. ATP:GTP 3'-diphosphotransferase (EC 2.7.6.5), encoded by CPter91_RS09825 or CPter91_RS13660.
- ATP -> PPi + H+ + cAMP in the cytosol. ATP diphosphate-lyase (cyclizing; 3',5'-cyclic-AMP-forming) (EC 4.6.1.1), encoded by (CPter91_RS16750 and CPter91_RS06940 and CPter91_RS13235 and CPter91_RS03730) or (CPter91_RS16750 and CPter91_RS06940 and CPter91_RS13235 and CPter91_RS03730).
- H2O + 2 H+ + Urea -> CO2 + 2 NH3 in the cytosol. Urea amidohydrolase (EC 3.5.1.5), encoded by (CPter91_RS08040 and CPter91_RS08035 and CPter91_RS08030) or (CPter91_RS08045 and CPter91_RS08015 and CPter91_RS08020 and CPter91_RS08025).
- H2O + 2',3'-Cyclic AMP -> H+ + 3'-AMP in the cytosol. 2',3'-Cyclic AMP 3'-nucleotidohydrolase (EC 3.1.4.16), encoded by CPter91_RS12680.
- H2O + 2',3'-Cyclic GMP -> H+ + Gp in the cytosol. 2',3'-Cyclic GMP 3'-nucleotidohydrolase (EC 3.1.4.16), encoded by CPter91_RS12680.
- H2O + NAD + IMP <-> NADH + H+ + XMP in the cytosol. IMP:NAD+ oxidoreductase (EC 1.1.1.205), encoded by CPter91_RS11800 and CPter91_RS07635 and CPter91_RS16915.
- H2O + ATP + L-Glutamine + XMP -> PPi + AMP + L-Glutamate + 3 H+ + GMP in the cytosol. Xanthosine-5'-phosphate:L-glutamine amido-ligase (AMP-forming) (EC 6.3.5.2), encoded by CPter91_RS16910.
- H2O + GMP -> Phosphate + Guanosine in the cytosol. Guanosine 5'-monophosphate phosphohydrolase (EC 3.1.3.5), encoded by CPter91_RS23335 and CPter91_RS04635.
- ATP + H+ + GMP <-> ADP + GDP in the cytosol. ATP:GMP phosphotransferase (EC 2.7.4.8), encoded by CPter91_RS13650.
- H2O + XMP -> Phosphate + Xanthosine in the cytosol. Xanthosine 5'-phosphate phosphohydrolase (EC 3.1.3.5), encoded by CPter91_RS23335 and CPter91_RS04635.
- GDP + trdrd -> H2O + dGDP + trdox in the cytosol. 2'-Deoxyguanosine 5'-diphosphate:oxidized-thioredoxin 2'-oxidoreductase (EC 1.17.4.1), encoded by CPter91_RS22205 or CPter91_RS22210.
- ATP + H+ + dGMP <-> ADP + dGDP in the cytosol. ATP:(d)GMP phosphotransferase (EC 2.7.4.12, 2.7.4.8), encoded by CPter91_RS13650.
- ATP + dGDP <-> ADP + dGTP in the cytosol. ATP:dGDP phosphotransferase (EC 2.7.4.6), encoded by CPter91_RS11440.
- H2O + dGTP <-> Deoxyguanosine + Triphosphate in the cytosol. dGTP triphosphohydrolase (EC 3.1.5.1), encoded by CPter91_RS02500.
- ATP + Deoxyguanosine <-> ADP + H+ + dGMP in the cytosol. ATP:deoxyguanosine 5'-phosphotransferase (EC 2.7.1.113), encoded by CPter91_RS22000.
- H2O + dGMP -> Phosphate + Deoxyguanosine in the cytosol. 2'-Deoxyguanosine 5'-monophosphate phosphohydrolase (EC 3.1.3.5), encoded by CPter91_RS23335 and CPter91_RS04635.
- ATP + Deoxyadenosine <-> ADP + H+ + dAMP in the cytosol. ATP:deoxyadenosine 5'-phosphotransferase (EC 2.7.1.76), encoded by CPter91_RS22000.
- H2O + dAMP -> Phosphate + Deoxyadenosine in the cytosol. 2'-Deoxyadenosine 5'-monophosphate phosphohydrolase (EC 3.1.3.5), encoded by CPter91_RS23335 and CPter91_RS04635.
- H2O + H+ + Deoxyadenosine -> NH3 + Deoxyinosine in the cytosol. Deoxyadenosine aminohydrolase (EC 3.5.4.4), encoded by CPter91_RS16525.

Subsystem: Purine metabolism